Taurine and hypotaurine metabolism in Pseudoxanthomonas spadix (strain BD-a59)
Subsystem of Path2Models BMID000000141005, a genome-scale metabolic model of Pseudoxanthomonas spadix (strain BD-a59). It holds 5 reactions and 15 genes.
The model assigns no subsystems; reactions are grouped by the KEGG pathway of their KEGG reaction, so a group may be only a fragment of its pathway. Arrows are two-way because the pipeline did not curate directions.

reaction | equation | compartment | EC | gene rule | PMID
MNXR32818_i: L-glutamate:NAD+ oxidoreductase (deaminating) | H2O + NAD(+) + L-glutamate ⇌ H(+) + NADH(2-) + NH4(+) + 2-oxoglutarate | intracellular | 1.4.1.2, 1.4.1.3, 1.4.1.4 | DSC_08435 or DSC_02310 or DSC_02315 or MetaCyc_GH5V_1501_MONOMER or MetaCyc_GH5V_1553_MONOMER | -
MNXR621_i: L-Alanine:NAD+ oxidoreductase (deaminating) | H2O + L-alanine zwitterion + NAD(+) ⇌ H(+) + NADH(2-) + NH4(+) + pyruvate | intracellular | 1.4.1.1 | DSC_00160 | -
MNXR4502_i: acetyl-CoA:phosphate acetyltransferase | CoA + acetyl phosphate(2-) ⇌ acetyl-CoA(4-) + phosphate | intracellular | 2.3.1.8 | DSC_08370 or MetaCyc_GH5V_1489_MONOMER or MetaCyc_GH5V_2879_MONOMER | -
MNXR59275_i: (5-L-glutamyl)-peptide:taurine 5-glutamyltransferase | taurine + (5-L-Glutamyl)-peptide ⇌ a peptide + 5-Glutamyl-taurine | intracellular | 2.3.2.2 | DSC_03395 or DSC_03400 or DSC_06365 or DSC_09835 | -
MNXR390_i: ATP:acetate phosphotransferase | acetyl phosphate(2-) + ADP ⇌ acetate + ATP | intracellular | 2.7.2.1, 2.7.2.15 | DSC_08380 or MetaCyc_GH5V_1491_MONOMER | -